Murein Biosynthesis in an organism or community that the file does not name
Subsystem of SRR9220559.asm1 (Gibbons-Lab/2021_microbiome_course_data), a genome-scale metabolic model of an organism or community that the file does not name. It holds 16 reactions and 20 genes.
The model file names no subsystems; reactions are grouped by the subsystem or pathway that their identifiers have in BiGG, VMH, KEGG or MetaCyc, so a group may be only a fragment of its pathway.

1. N-Acetylneuraminate pyruvate-lyase, EC 2.5.1.56
   N-Acetyl-D-mannosamine + H2O + Phosphoenolpyruvate <-> N-Acetylneuraminate + Phosphate  (cytosol)
   Genes: k141_46_115

2. Murein polymerizing transglycosylase
   2 Undecaprenyl-diphospho-N-acetylmuramoyl-(N-acetylglucosamine)-L-ala-D-glu-meso-2,6-diaminopimeloyl-D-ala-D-ala [cytosol] -> 2 H+ [cytosol] + Two linked disacharide pentapeptide murein units (uncrosslinked, middle of chain) [periplasm] + 2 Undecaprenyl diphosphate [cytosol]
   Genes: k141_32_54 or k141_43_58 or k141_75_13 or k141_99_39 or (k141_229_140 and k141_43_58) or (k141_229_140 and k141_75_13) or (k141_229_140 and k141_99_39) or (k141_229_140 and k141_32_49 and k141_43_58) or (k141_229_140 and k141_32_49 and k141_57_10) or (k141_229_140 and k141_32_49 and k141_75_13) or (k141_229_140 and k141_32_49 and k141_99_39)

3. Murein crosslinking transpeptidase 1A:(A2pm->D-ala) (periplasm)
   Two linked disacharide pentapeptide murein units (uncrosslinked, middle of chain) -> D-Alanine + Two disacharide linked murein units, pentapeptide crosslinked tetrapeptide (A2pm->D-ala) (middle of chain)  (periplasm)
   Genes: k141_144_55 or k141_32_54 or k141_43_58 or k141_75_13 or (k141_144_55 and k141_32_54 and k141_43_58) or (k141_144_55 and k141_32_54 and k141_75_13)

4. Murein D,D-carboxypeptidase (murein5px4p) (periplasm), EC 3.4.16.4
   H2O + Two disacharide linked murein units, pentapeptide crosslinked tetrapeptide (A2pm->D-ala) (middle of chain) -> D-Alanine + Two disacharide linked murein units, tetrapeptide corsslinked tetrapeptide (A2pm->D-ala) (middle of chain)  (periplasm)
   Genes: k141_144_52 or k141_177_35 or k141_30_13 or k141_34_9 or k141_40_3 or k141_57_36

5. Murein L,D-carboxypeptidase (murein5px4p) (periplasm), EC 3.4.17.13
   H2O + Two disacharide linked murein units, pentapeptide crosslinked tetrapeptide (A2pm->D-ala) (middle of chain) -> D-Alanyl-D-alanine + Two disacharide linked murein units, tripeptide crosslinked tetrapeptide (A2pm->D-ala) (middle of chain)  (periplasm)
   Genes: k141_128_7 or k141_14_6 or k141_177_15 or k141_18_17 or k141_229_95

6. Murein crosslinking transpeptidase 1B:(A2pm->A2pm) (periplasm)
   Two linked disacharide pentapeptide murein units (uncrosslinked, middle of chain) -> D-Alanyl-D-alanine + Two disacharide linked murein units, pentapeptide corsslinked tripeptide (A2pm->A2pm) (middle of chain)  (periplasm)
   Genes: k141_128_7 or k141_144_55 or k141_18_17 or k141_43_58 or k141_75_13

7. Murein L,D-carboxypeptidase (murein5px3p) (periplasm), EC 3.4.17.13
   H2O + Two disacharide linked murein units, pentapeptide corsslinked tripeptide (A2pm->A2pm) (middle of chain) -> D-Alanyl-D-alanine + Two disacharide linked murein units, tripeptide crosslinked tripeptide (A2pm->A2pm) (middle of chain)  (periplasm)
   Genes: k141_128_7 or k141_14_6 or k141_177_15 or k141_18_17 or k141_229_95

8. Murein D,D-carboxypeptidase (murein5p5p) (periplasm), EC 3.4.16.4
   H2O + Two linked disacharide pentapeptide murein units (uncrosslinked, middle of chain) -> D-Alanine + Two linked disacharide pentapeptide and tetrapeptide murein units (uncrosslinked, middle of chain)  (periplasm)
   Genes: k141_144_52 or k141_177_35 or k141_30_13 or k141_34_9 or k141_40_3 or k141_57_36

9. Murein D,D-carboxypeptidase (murein5p4p) (periplasm), EC 3.4.16.4
   H2O + Two linked disacharide pentapeptide and tetrapeptide murein units (uncrosslinked, middle of chain) -> D-Alanine + Two linked disacharide tetrapeptide murein units (uncrosslinked, middle of chain)  (periplasm)
   Genes: k141_144_52 or k141_177_35 or k141_30_13 or k141_34_9 or k141_40_3 or k141_57_36

10. Murein L,D-carboxypeptidase (murein4p4p) (periplasm), EC 3.4.17.13
   H2O + Two linked disacharide tetrapeptide murein units (uncrosslinked, middle of chain) -> D-Alanine + Two linked disacharide tetrapeptide and tripeptide murein units (uncrosslinked, middle of chain)  (periplasm)
   Genes: k141_128_7 or k141_14_6 or k141_177_15 or k141_18_17 or k141_229_95

11. Murein L,D-carboxypeptidase (murein4p3p) (periplasm), EC 3.4.17.13
   H2O + Two linked disacharide tetrapeptide and tripeptide murein units (uncrosslinked, middle of chain) -> D-Alanine + Two linked disacharide tripeptide murein units (uncrosslinked, middle of chain)  (periplasm)
   Genes: k141_128_7 or k141_14_6 or k141_177_15 or k141_18_17 or k141_229_95

12. Murein L,D-carboxypeptidase (murein5p5p) (periplasm), EC 3.4.17.13
   H2O + Two linked disacharide pentapeptide murein units (uncrosslinked, middle of chain) -> D-Alanyl-D-alanine + Two linked disacharide pentapeptide and tripeptide murein units (uncrosslinked, middle of chain)  (periplasm)
   Genes: k141_128_7 or k141_14_6 or k141_177_15 or k141_18_17 or k141_229_95

13. Murein D,D-carboxypeptidase (murein5p3p) (periplasm), EC 3.4.16.4
   H2O + Two linked disacharide pentapeptide and tripeptide murein units (uncrosslinked, middle of chain) -> D-Alanine + Two linked disacharide tetrapeptide and tripeptide murein units (uncrosslinked, middle of chain)  (periplasm)
   Genes: k141_144_52 or k141_177_35 or k141_30_13 or k141_34_9 or k141_40_3 or k141_57_36

14. Murein polymerizing transglycosylase 2 (three linked units)
   Two linked disacharide pentapeptide murein units (uncrosslinked, middle of chain) [periplasm] + Undecaprenyl-diphospho-N-acetylmuramoyl-(N-acetylglucosamine)-L-ala-D-glu-meso-2,6-diaminopimeloyl-D-ala-D-ala [cytosol] -> H+ [cytosol] + Three linked disacharide pentapeptide murein units (uncrosslinked, middle of chain) [periplasm] + Undecaprenyl diphosphate [cytosol]
   Genes: k141_43_58 or k141_75_13 or k141_99_39 or (k141_229_140 and k141_43_58) or (k141_229_140 and k141_75_13) or (k141_229_140 and k141_99_39) or (k141_229_140 and k141_32_49 and k141_43_58) or (k141_229_140 and k141_32_49 and k141_57_10) or (k141_229_140 and k141_32_49 and k141_75_13) or (k141_229_140 and k141_32_49 and k141_99_39)

15. Murein crosslinking transpeptidase 1A:(A2pm->D-ala) (periplasm)
   Three linked disacharide pentapeptide murein units (uncrosslinked, middle of chain) -> 2 D-Alanine + Three disacharide linked murein units (pentapeptide crosslinked tetrapeptide (A2pm->D-ala) tetrapeptide corsslinked tetrapeptide (A2pm->D-ala)) (middle of chain)  (periplasm)
   Genes: k141_144_55 or k141_32_54 or k141_43_58 or k141_75_13 or (k141_144_55 and k141_32_54 and k141_43_58) or (k141_144_55 and k141_32_54 and k141_75_13)

16. Murein D,D-carboxypeptidase (murein5px4px4p) (periplasm), EC 3.4.16.4
   H2O + Three disacharide linked murein units (pentapeptide crosslinked tetrapeptide (A2pm->D-ala) tetrapeptide corsslinked tetrapeptide (A2pm->D-ala)) (middle of chain) -> D-Alanine + Three disacharide linked murein units (tetrapeptide crosslinked tetrapeptide (A2pm->D-ala) & tetrapeptide corsslinked tetrapeptide (A2pm->D-ala)) (middle of chain)  (periplasm)
   Genes: k141_144_52 or k141_177_35 or k141_30_13 or k141_34_9 or k141_40_3 or k141_57_36

Genes: k141_46_115, k141_144_55, k141_32_54, k141_43_58, k141_75_13, k141_128_7, k141_18_17, k141_144_52, k141_177_35, k141_30_13, k141_34_9, k141_40_3, k141_57_36, k141_14_6, k141_177_15, k141_229_95, k141_99_39, k141_229_140, k141_32_49, k141_57_10